modelSCE_Inulinase (edkerk/pcSecYeastSpecies): Reactions with no subsystem (part 89 of 128)
Organism: Saccharomyces cerevisiae S288C
21267 reactions and 874 genes.

- 1378 H2O + 689 ATP + 689 GTP + 23 Ala-tRNA(Ala) + 11 Arg-tRNA(Arg) + 17 Asn-tRNA(Asn) + 15 Asp-tRNA(Asp) + Cys-tRNA(Cys) + 11 Gln-tRNA(Gln) + 20 Glu-tRNA(Glu) + 28 Gly-tRNA(Gly) + 6 His-tRNA(His) + 23 Ile-tRNA(Ile) + 38 Leu-tRNA(Leu) + 31 Lys-tRNA(Lys) + 8 Met-tRNA(Met) + 13 Phe-tRNA(Phe) + 15 Pro-tRNA(Pro) + 28 Ser-tRNA(Ser) + 16 Thr-tRNA(Thr) + 7 Tyr-tRNA(Tyr) + 33 Val-tRNA(Val) → 1378 H+ + 1378 phosphate + 689 ADP + 689 GDP + 23 tRNA(Ala) + 11 tRNA(Arg) + 17 tRNA(Asn) + 15 tRNA(Asp) + tRNA(Cys) + 11 tRNA(Gln) + 20 tRNA(Glu) + 28 tRNA(Gly) + 6 tRNA(His) + 23 tRNA(Ile) + 38 tRNA(Leu) + 31 tRNA(Lys) + 8 tRNA(Met) + 13 tRNA(Phe) + 15 tRNA(Pro) + 28 tRNA(Ser) + 16 tRNA(Thr) + 7 tRNA(Tyr) + 33 tRNA(Val) + YDL078C_peptide in the cytoplasm. r_YDL078C_peptide_translation, no gene assigned.
- 2442 H2O + 1221 ATP + 1221 GTP + 36 Ala-tRNA(Ala) + 22 Arg-tRNA(Arg) + 36 Asn-tRNA(Asn) + 27 Asp-tRNA(Asp) + 11 Cys-tRNA(Cys) + 29 Gln-tRNA(Gln) + 34 Glu-tRNA(Glu) + 38 Gly-tRNA(Gly) + 13 His-tRNA(His) + 43 Ile-tRNA(Ile) + 59 Leu-tRNA(Leu) + 31 Lys-tRNA(Lys) + 16 Met-tRNA(Met) + 29 Phe-tRNA(Phe) + 33 Pro-tRNA(Pro) + 42 Ser-tRNA(Ser) + 37 Thr-tRNA(Thr) + 9 Trp-tRNA(Trp) + 23 Tyr-tRNA(Tyr) + 42 Val-tRNA(Val) → 2442 H+ + 2442 phosphate + 1221 ADP + 1221 GDP + 36 tRNA(Ala) + 22 tRNA(Arg) + 36 tRNA(Asn) + 27 tRNA(Asp) + 11 tRNA(Cys) + 29 tRNA(Gln) + 34 tRNA(Glu) + 38 tRNA(Gly) + 13 tRNA(His) + 43 tRNA(Ile) + 59 tRNA(Leu) + 31 tRNA(Lys) + 16 tRNA(Met) + 29 tRNA(Phe) + 33 tRNA(Pro) + 42 tRNA(Ser) + 37 tRNA(Thr) + 9 tRNA(Trp) + 23 tRNA(Tyr) + 42 tRNA(Val) + YDL080C_peptide in the cytoplasm. r_YDL080C_peptide_translation, no gene assigned.
- 2186 H2O + 1093 ATP + 1093 GTP + 35 Ala-tRNA(Ala) + 23 Arg-tRNA(Arg) + 22 Asn-tRNA(Asn) + 26 Asp-tRNA(Asp) + 2 Cys-tRNA(Cys) + 20 Gln-tRNA(Gln) + 35 Glu-tRNA(Glu) + 31 Gly-tRNA(Gly) + 7 His-tRNA(His) + 32 Ile-tRNA(Ile) + 58 Leu-tRNA(Leu) + 43 Lys-tRNA(Lys) + 18 Met-tRNA(Met) + 27 Phe-tRNA(Phe) + 24 Pro-tRNA(Pro) + 38 Ser-tRNA(Ser) + 38 Thr-tRNA(Thr) + 7 Trp-tRNA(Trp) + 22 Tyr-tRNA(Tyr) + 38 Val-tRNA(Val) → 2186 H+ + 2186 phosphate + 1093 ADP + 1093 GDP + 35 tRNA(Ala) + 23 tRNA(Arg) + 22 tRNA(Asn) + 26 tRNA(Asp) + 2 tRNA(Cys) + 20 tRNA(Gln) + 35 tRNA(Glu) + 31 tRNA(Gly) + 7 tRNA(His) + 32 tRNA(Ile) + 58 tRNA(Leu) + 43 tRNA(Lys) + 18 tRNA(Met) + 27 tRNA(Phe) + 24 tRNA(Pro) + 38 tRNA(Ser) + 38 tRNA(Thr) + 7 tRNA(Trp) + 22 tRNA(Tyr) + 38 tRNA(Val) + YDL085W_peptide in the cytoplasm. r_YDL085W_peptide_translation, no gene assigned.
- 1730 H2O + 865 ATP + 865 GTP + 29 Ala-tRNA(Ala) + 21 Arg-tRNA(Arg) + 19 Asn-tRNA(Asn) + 26 Asp-tRNA(Asp) + 15 Cys-tRNA(Cys) + 14 Gln-tRNA(Gln) + 26 Glu-tRNA(Glu) + 32 Gly-tRNA(Gly) + 10 His-tRNA(His) + 27 Ile-tRNA(Ile) + 45 Leu-tRNA(Leu) + 25 Lys-tRNA(Lys) + 9 Met-tRNA(Met) + 14 Phe-tRNA(Phe) + 19 Pro-tRNA(Pro) + 34 Ser-tRNA(Ser) + 20 Thr-tRNA(Thr) + 7 Trp-tRNA(Trp) + 19 Tyr-tRNA(Tyr) + 21 Val-tRNA(Val) → 1730 H+ + 1730 phosphate + 865 ADP + 865 GDP + 29 tRNA(Ala) + 21 tRNA(Arg) + 19 tRNA(Asn) + 26 tRNA(Asp) + 15 tRNA(Cys) + 14 tRNA(Gln) + 26 tRNA(Glu) + 32 tRNA(Gly) + 10 tRNA(His) + 27 tRNA(Ile) + 45 tRNA(Leu) + 25 tRNA(Lys) + 9 tRNA(Met) + 14 tRNA(Phe) + 19 tRNA(Pro) + 34 tRNA(Ser) + 20 tRNA(Thr) + 7 tRNA(Trp) + 19 tRNA(Tyr) + 21 tRNA(Val) + YDL090C_peptide in the cytoplasm. r_YDL090C_peptide_translation, no gene assigned.
- 2978 H2O + 1489 ATP + 1489 GTP + 50 Ala-tRNA(Ala) + 23 Arg-tRNA(Arg) + 43 Asn-tRNA(Asn) + 21 Asp-tRNA(Asp) + 15 Cys-tRNA(Cys) + 17 Gln-tRNA(Gln) + 37 Glu-tRNA(Glu) + 43 Gly-tRNA(Gly) + 24 His-tRNA(His) + 53 Ile-tRNA(Ile) + 74 Leu-tRNA(Leu) + 38 Lys-tRNA(Lys) + 13 Met-tRNA(Met) + 57 Phe-tRNA(Phe) + 29 Pro-tRNA(Pro) + 58 Ser-tRNA(Ser) + 35 Thr-tRNA(Thr) + 18 Trp-tRNA(Trp) + 40 Tyr-tRNA(Tyr) + 56 Val-tRNA(Val) → 2978 H+ + 2978 phosphate + 1489 ADP + 1489 GDP + 50 tRNA(Ala) + 23 tRNA(Arg) + 43 tRNA(Asn) + 21 tRNA(Asp) + 15 tRNA(Cys) + 17 tRNA(Gln) + 37 tRNA(Glu) + 43 tRNA(Gly) + 24 tRNA(His) + 53 tRNA(Ile) + 74 tRNA(Leu) + 38 tRNA(Lys) + 13 tRNA(Met) + 57 tRNA(Phe) + 29 tRNA(Pro) + 58 tRNA(Ser) + 35 tRNA(Thr) + 18 tRNA(Trp) + 40 tRNA(Tyr) + 56 tRNA(Val) + YDL093W_peptide in the cytoplasm. r_YDL093W_peptide_translation, no gene assigned.
- 3274 H2O + 1637 ATP + 1637 GTP + 56 Ala-tRNA(Ala) + 27 Arg-tRNA(Arg) + 30 Asn-tRNA(Asn) + 36 Asp-tRNA(Asp) + 9 Cys-tRNA(Cys) + 25 Gln-tRNA(Gln) + 45 Glu-tRNA(Glu) + 51 Gly-tRNA(Gly) + 25 His-tRNA(His) + 43 Ile-tRNA(Ile) + 84 Leu-tRNA(Leu) + 44 Lys-tRNA(Lys) + 23 Met-tRNA(Met) + 52 Phe-tRNA(Phe) + 36 Pro-tRNA(Pro) + 68 Ser-tRNA(Ser) + 43 Thr-tRNA(Thr) + 20 Trp-tRNA(Trp) + 40 Tyr-tRNA(Tyr) + 61 Val-tRNA(Val) → 3274 H+ + 3274 phosphate + 1637 ADP + 1637 GDP + 56 tRNA(Ala) + 27 tRNA(Arg) + 30 tRNA(Asn) + 36 tRNA(Asp) + 9 tRNA(Cys) + 25 tRNA(Gln) + 45 tRNA(Glu) + 51 tRNA(Gly) + 25 tRNA(His) + 43 tRNA(Ile) + 84 tRNA(Leu) + 44 tRNA(Lys) + 23 tRNA(Met) + 52 tRNA(Phe) + 36 tRNA(Pro) + 68 tRNA(Ser) + 43 tRNA(Thr) + 20 tRNA(Trp) + 40 tRNA(Tyr) + 61 tRNA(Val) + YDL095W_peptide in the cytoplasm. r_YDL095W_peptide_translation, no gene assigned.
- 1422 H2O + 711 ATP + 711 GTP + 18 Ala-tRNA(Ala) + 9 Arg-tRNA(Arg) + 23 Asn-tRNA(Asn) + 25 Asp-tRNA(Asp) + 7 Cys-tRNA(Cys) + 17 Gln-tRNA(Gln) + 25 Glu-tRNA(Glu) + 27 Gly-tRNA(Gly) + 7 His-tRNA(His) + 22 Ile-tRNA(Ile) + 39 Leu-tRNA(Leu) + 24 Lys-tRNA(Lys) + 14 Met-tRNA(Met) + 17 Phe-tRNA(Phe) + 11 Pro-tRNA(Pro) + 23 Ser-tRNA(Ser) + 23 Thr-tRNA(Thr) + 2 Trp-tRNA(Trp) + 6 Tyr-tRNA(Tyr) + 16 Val-tRNA(Val) → 1422 H+ + 1422 phosphate + 711 ADP + 711 GDP + 18 tRNA(Ala) + 9 tRNA(Arg) + 23 tRNA(Asn) + 25 tRNA(Asp) + 7 tRNA(Cys) + 17 tRNA(Gln) + 25 tRNA(Glu) + 27 tRNA(Gly) + 7 tRNA(His) + 22 tRNA(Ile) + 39 tRNA(Leu) + 24 tRNA(Lys) + 14 tRNA(Met) + 17 tRNA(Phe) + 11 tRNA(Pro) + 23 tRNA(Ser) + 23 tRNA(Thr) + 2 tRNA(Trp) + 6 tRNA(Tyr) + 16 tRNA(Val) + YDL100C_peptide in the cytoplasm. r_YDL100C_peptide_translation, no gene assigned.
- 1914 H2O + 957 ATP + 957 GTP + 28 Ala-tRNA(Ala) + 16 Arg-tRNA(Arg) + 25 Asn-tRNA(Asn) + 28 Asp-tRNA(Asp) + 7 Cys-tRNA(Cys) + 18 Gln-tRNA(Gln) + 36 Glu-tRNA(Glu) + 36 Gly-tRNA(Gly) + 8 His-tRNA(His) + 28 Ile-tRNA(Ile) + 49 Leu-tRNA(Leu) + 48 Lys-tRNA(Lys) + 8 Met-tRNA(Met) + 21 Phe-tRNA(Phe) + 21 Pro-tRNA(Pro) + 35 Ser-tRNA(Ser) + 19 Thr-tRNA(Thr) + 5 Trp-tRNA(Trp) + 17 Tyr-tRNA(Tyr) + 25 Val-tRNA(Val) → 1914 H+ + 1914 phosphate + 957 ADP + 957 GDP + 28 tRNA(Ala) + 16 tRNA(Arg) + 25 tRNA(Asn) + 28 tRNA(Asp) + 7 tRNA(Cys) + 18 tRNA(Gln) + 36 tRNA(Glu) + 36 tRNA(Gly) + 8 tRNA(His) + 28 tRNA(Ile) + 49 tRNA(Leu) + 48 tRNA(Lys) + 8 tRNA(Met) + 21 tRNA(Phe) + 21 tRNA(Pro) + 35 tRNA(Ser) + 19 tRNA(Thr) + 5 tRNA(Trp) + 17 tRNA(Tyr) + 25 tRNA(Val) + YDL103C_peptide in the cytoplasm. r_YDL103C_peptide_translation, no gene assigned.
- 702 H2O + 351 ATP + 351 GTP + 11 Ala-tRNA(Ala) + 9 Arg-tRNA(Arg) + 9 Asn-tRNA(Asn) + 9 Asp-tRNA(Asp) + 2 Cys-tRNA(Cys) + 6 Gln-tRNA(Gln) + 15 Glu-tRNA(Glu) + 9 Gly-tRNA(Gly) + 5 His-tRNA(His) + 8 Ile-tRNA(Ile) + 19 Leu-tRNA(Leu) + 10 Lys-tRNA(Lys) + 5 Met-tRNA(Met) + 5 Phe-tRNA(Phe) + 10 Pro-tRNA(Pro) + 14 Ser-tRNA(Ser) + 9 Thr-tRNA(Thr) + 2 Trp-tRNA(Trp) + 4 Tyr-tRNA(Tyr) + 14 Val-tRNA(Val) → 702 H+ + 702 phosphate + 351 ADP + 351 GDP + 11 tRNA(Ala) + 9 tRNA(Arg) + 9 tRNA(Asn) + 9 tRNA(Asp) + 2 tRNA(Cys) + 6 tRNA(Gln) + 15 tRNA(Glu) + 9 tRNA(Gly) + 5 tRNA(His) + 8 tRNA(Ile) + 19 tRNA(Leu) + 10 tRNA(Lys) + 5 tRNA(Met) + 5 tRNA(Phe) + 10 tRNA(Pro) + 14 tRNA(Ser) + 9 tRNA(Thr) + 2 tRNA(Trp) + 4 tRNA(Tyr) + 14 tRNA(Val) + YDL120W_peptide in the cytoplasm. r_YDL120W_peptide_translation, no gene assigned.
- 1766 H2O + 883 ATP + 883 GTP + 35 Ala-tRNA(Ala) + 20 Arg-tRNA(Arg) + 27 Asn-tRNA(Asn) + 37 Asp-tRNA(Asp) + 8 Cys-tRNA(Cys) + 8 Gln-tRNA(Gln) + 24 Glu-tRNA(Glu) + 27 Gly-tRNA(Gly) + 12 His-tRNA(His) + 38 Ile-tRNA(Ile) + 32 Leu-tRNA(Leu) + 33 Lys-tRNA(Lys) + 7 Met-tRNA(Met) + 17 Phe-tRNA(Phe) + 15 Pro-tRNA(Pro) + 27 Ser-tRNA(Ser) + 26 Thr-tRNA(Thr) + Trp-tRNA(Trp) + 12 Tyr-tRNA(Tyr) + 35 Val-tRNA(Val) → 1766 H+ + 1766 phosphate + 883 ADP + 883 GDP + 35 tRNA(Ala) + 20 tRNA(Arg) + 27 tRNA(Asn) + 37 tRNA(Asp) + 8 tRNA(Cys) + 8 tRNA(Gln) + 24 tRNA(Glu) + 27 tRNA(Gly) + 12 tRNA(His) + 38 tRNA(Ile) + 32 tRNA(Leu) + 33 tRNA(Lys) + 7 tRNA(Met) + 17 tRNA(Phe) + 15 tRNA(Pro) + 27 tRNA(Ser) + 26 tRNA(Thr) + tRNA(Trp) + 12 tRNA(Tyr) + 35 tRNA(Val) + YDL131W_peptide in the cytoplasm. r_YDL131W_peptide_translation, no gene assigned.
- 2766 H2O + 1383 ATP + 1383 GTP + 42 Ala-tRNA(Ala) + 22 Arg-tRNA(Arg) + 49 Asn-tRNA(Asn) + 28 Asp-tRNA(Asp) + 9 Cys-tRNA(Cys) + 26 Gln-tRNA(Gln) + 34 Glu-tRNA(Glu) + 51 Gly-tRNA(Gly) + 15 His-tRNA(His) + 32 Ile-tRNA(Ile) + 71 Leu-tRNA(Leu) + 36 Lys-tRNA(Lys) + 15 Met-tRNA(Met) + 34 Phe-tRNA(Phe) + 40 Pro-tRNA(Pro) + 51 Ser-tRNA(Ser) + 46 Thr-tRNA(Thr) + 5 Trp-tRNA(Trp) + 32 Tyr-tRNA(Tyr) + 53 Val-tRNA(Val) → 2766 H+ + 2766 phosphate + 1383 ADP + 1383 GDP + 42 tRNA(Ala) + 22 tRNA(Arg) + 49 tRNA(Asn) + 28 tRNA(Asp) + 9 tRNA(Cys) + 26 tRNA(Gln) + 34 tRNA(Glu) + 51 tRNA(Gly) + 15 tRNA(His) + 32 tRNA(Ile) + 71 tRNA(Leu) + 36 tRNA(Lys) + 15 tRNA(Met) + 34 tRNA(Phe) + 40 tRNA(Pro) + 51 tRNA(Ser) + 46 tRNA(Thr) + 5 tRNA(Trp) + 32 tRNA(Tyr) + 53 tRNA(Val) + YDL141W_peptide in the cytoplasm. r_YDL141W_peptide_translation, no gene assigned.
- 1138 H2O + 569 ATP + 569 GTP + 18 Ala-tRNA(Ala) + 16 Arg-tRNA(Arg) + 11 Asn-tRNA(Asn) + 10 Asp-tRNA(Asp) + 3 Cys-tRNA(Cys) + 7 Gln-tRNA(Gln) + 9 Glu-tRNA(Glu) + 15 Gly-tRNA(Gly) + 2 His-tRNA(His) + 24 Ile-tRNA(Ile) + 38 Leu-tRNA(Leu) + 18 Lys-tRNA(Lys) + 7 Met-tRNA(Met) + 15 Phe-tRNA(Phe) + 16 Pro-tRNA(Pro) + 21 Ser-tRNA(Ser) + 22 Thr-tRNA(Thr) + 3 Trp-tRNA(Trp) + 15 Tyr-tRNA(Tyr) + 14 Val-tRNA(Val) → 1138 H+ + 1138 phosphate + 569 ADP + 569 GDP + 18 tRNA(Ala) + 16 tRNA(Arg) + 11 tRNA(Asn) + 10 tRNA(Asp) + 3 tRNA(Cys) + 7 tRNA(Gln) + 9 tRNA(Glu) + 15 tRNA(Gly) + 2 tRNA(His) + 24 tRNA(Ile) + 38 tRNA(Leu) + 18 tRNA(Lys) + 7 tRNA(Met) + 15 tRNA(Phe) + 16 tRNA(Pro) + 21 tRNA(Ser) + 22 tRNA(Thr) + 3 tRNA(Trp) + 15 tRNA(Tyr) + 14 tRNA(Val) + YDL142C_peptide in the cytoplasm. r_YDL142C_peptide_translation, no gene assigned.
- 794 H2O + 397 ATP + 397 GTP + 6 Ala-tRNA(Ala) + 10 Arg-tRNA(Arg) + 11 Asn-tRNA(Asn) + 23 Asp-tRNA(Asp) + 4 Cys-tRNA(Cys) + 5 Gln-tRNA(Gln) + 20 Glu-tRNA(Glu) + 11 Gly-tRNA(Gly) + 6 His-tRNA(His) + 10 Ile-tRNA(Ile) + 15 Leu-tRNA(Leu) + 12 Lys-tRNA(Lys) + 6 Met-tRNA(Met) + 4 Phe-tRNA(Phe) + 7 Pro-tRNA(Pro) + 14 Ser-tRNA(Ser) + 5 Thr-tRNA(Thr) + 3 Trp-tRNA(Trp) + 9 Tyr-tRNA(Tyr) + 17 Val-tRNA(Val) → 794 H+ + 794 phosphate + 397 ADP + 397 GDP + 6 tRNA(Ala) + 10 tRNA(Arg) + 11 tRNA(Asn) + 23 tRNA(Asp) + 4 tRNA(Cys) + 5 tRNA(Gln) + 20 tRNA(Glu) + 11 tRNA(Gly) + 6 tRNA(His) + 10 tRNA(Ile) + 15 tRNA(Leu) + 12 tRNA(Lys) + 6 tRNA(Met) + 4 tRNA(Phe) + 7 tRNA(Pro) + 14 tRNA(Ser) + 5 tRNA(Thr) + 3 tRNA(Trp) + 9 tRNA(Tyr) + 17 tRNA(Val) + YDL166C_peptide in the cytoplasm. r_YDL166C_peptide_translation, no gene assigned.
- 1550 H2O + 775 ATP + 775 GTP + 38 Ala-tRNA(Ala) + 11 Arg-tRNA(Arg) + 9 Asn-tRNA(Asn) + 25 Asp-tRNA(Asp) + 15 Cys-tRNA(Cys) + 10 Gln-tRNA(Gln) + 22 Glu-tRNA(Glu) + 43 Gly-tRNA(Gly) + 9 His-tRNA(His) + 27 Ile-tRNA(Ile) + 22 Leu-tRNA(Leu) + 33 Lys-tRNA(Lys) + 7 Met-tRNA(Met) + 16 Phe-tRNA(Phe) + 12 Pro-tRNA(Pro) + 17 Ser-tRNA(Ser) + 29 Thr-tRNA(Thr) + 2 Trp-tRNA(Trp) + 8 Tyr-tRNA(Tyr) + 32 Val-tRNA(Val) → 1550 H+ + 1550 phosphate + 775 ADP + 775 GDP + 38 tRNA(Ala) + 11 tRNA(Arg) + 9 tRNA(Asn) + 25 tRNA(Asp) + 15 tRNA(Cys) + 10 tRNA(Gln) + 22 tRNA(Glu) + 43 tRNA(Gly) + 9 tRNA(His) + 27 tRNA(Ile) + 22 tRNA(Leu) + 33 tRNA(Lys) + 7 tRNA(Met) + 16 tRNA(Phe) + 12 tRNA(Pro) + 17 tRNA(Ser) + 29 tRNA(Thr) + 2 tRNA(Trp) + 8 tRNA(Tyr) + 32 tRNA(Val) + YDL168W_peptide in the cytoplasm. r_YDL168W_peptide_translation, no gene assigned.
- 8586 H2O + 4293 ATP + 4293 GTP + 152 Ala-tRNA(Ala) + 102 Arg-tRNA(Arg) + 112 Asn-tRNA(Asn) + 139 Asp-tRNA(Asp) + 38 Cys-tRNA(Cys) + 64 Gln-tRNA(Gln) + 138 Glu-tRNA(Glu) + 164 Gly-tRNA(Gly) + 48 His-tRNA(His) + 144 Ile-tRNA(Ile) + 207 Leu-tRNA(Leu) + 152 Lys-tRNA(Lys) + 45 Met-tRNA(Met) + 73 Phe-tRNA(Phe) + 89 Pro-tRNA(Pro) + 137 Ser-tRNA(Ser) + 114 Thr-tRNA(Thr) + 25 Trp-tRNA(Trp) + 64 Tyr-tRNA(Tyr) + 139 Val-tRNA(Val) → 8586 H+ + 8586 phosphate + 4293 ADP + 4293 GDP + 152 tRNA(Ala) + 102 tRNA(Arg) + 112 tRNA(Asn) + 139 tRNA(Asp) + 38 tRNA(Cys) + 64 tRNA(Gln) + 138 tRNA(Glu) + 164 tRNA(Gly) + 48 tRNA(His) + 144 tRNA(Ile) + 207 tRNA(Leu) + 152 tRNA(Lys) + 45 tRNA(Met) + 73 tRNA(Phe) + 89 tRNA(Pro) + 137 tRNA(Ser) + 114 tRNA(Thr) + 25 tRNA(Trp) + 64 tRNA(Tyr) + 139 tRNA(Val) + YDL171C_peptide in the cytoplasm. r_YDL171C_peptide_translation, no gene assigned.
- 2354 H2O + 1177 ATP + 1177 GTP + 39 Ala-tRNA(Ala) + 24 Arg-tRNA(Arg) + 30 Asn-tRNA(Asn) + 45 Asp-tRNA(Asp) + 12 Cys-tRNA(Cys) + 12 Gln-tRNA(Gln) + 34 Glu-tRNA(Glu) + 36 Gly-tRNA(Gly) + 16 His-tRNA(His) + 35 Ile-tRNA(Ile) + 50 Leu-tRNA(Leu) + 50 Lys-tRNA(Lys) + 16 Met-tRNA(Met) + 19 Phe-tRNA(Phe) + 28 Pro-tRNA(Pro) + 41 Ser-tRNA(Ser) + 38 Thr-tRNA(Thr) + 7 Trp-tRNA(Trp) + 15 Tyr-tRNA(Tyr) + 41 Val-tRNA(Val) → 2354 H+ + 2354 phosphate + 1177 ADP + 1177 GDP + 39 tRNA(Ala) + 24 tRNA(Arg) + 30 tRNA(Asn) + 45 tRNA(Asp) + 12 tRNA(Cys) + 12 tRNA(Gln) + 34 tRNA(Glu) + 36 tRNA(Gly) + 16 tRNA(His) + 35 tRNA(Ile) + 50 tRNA(Leu) + 50 tRNA(Lys) + 16 tRNA(Met) + 19 tRNA(Phe) + 28 tRNA(Pro) + 41 tRNA(Ser) + 38 tRNA(Thr) + 7 tRNA(Trp) + 15 tRNA(Tyr) + 41 tRNA(Val) + YDL174C_peptide in the cytoplasm. r_YDL174C_peptide_translation, no gene assigned.
- 2126 H2O + 1063 ATP + 1063 GTP + 26 Ala-tRNA(Ala) + 20 Arg-tRNA(Arg) + 32 Asn-tRNA(Asn) + 29 Asp-tRNA(Asp) + 3 Cys-tRNA(Cys) + 15 Gln-tRNA(Gln) + 39 Glu-tRNA(Glu) + 42 Gly-tRNA(Gly) + 11 His-tRNA(His) + 27 Ile-tRNA(Ile) + 55 Leu-tRNA(Leu) + 39 Lys-tRNA(Lys) + 14 Met-tRNA(Met) + 20 Phe-tRNA(Phe) + 20 Pro-tRNA(Pro) + 46 Ser-tRNA(Ser) + 17 Thr-tRNA(Thr) + 3 Trp-tRNA(Trp) + 27 Tyr-tRNA(Tyr) + 46 Val-tRNA(Val) → 2126 H+ + 2126 phosphate + 1063 ADP + 1063 GDP + 26 tRNA(Ala) + 20 tRNA(Arg) + 32 tRNA(Asn) + 29 tRNA(Asp) + 3 tRNA(Cys) + 15 tRNA(Gln) + 39 tRNA(Glu) + 42 tRNA(Gly) + 11 tRNA(His) + 27 tRNA(Ile) + 55 tRNA(Leu) + 39 tRNA(Lys) + 14 tRNA(Met) + 20 tRNA(Phe) + 20 tRNA(Pro) + 46 tRNA(Ser) + 17 tRNA(Thr) + 3 tRNA(Trp) + 27 tRNA(Tyr) + 46 tRNA(Val) + YDL178W_peptide in the cytoplasm. r_YDL178W_peptide_translation, no gene assigned.
- 1718 H2O + 859 ATP + 859 GTP + 42 Ala-tRNA(Ala) + 19 Arg-tRNA(Arg) + 25 Asn-tRNA(Asn) + 34 Asp-tRNA(Asp) + 8 Cys-tRNA(Cys) + 8 Gln-tRNA(Gln) + 22 Glu-tRNA(Glu) + 25 Gly-tRNA(Gly) + 11 His-tRNA(His) + 37 Ile-tRNA(Ile) + 31 Leu-tRNA(Leu) + 36 Lys-tRNA(Lys) + 7 Met-tRNA(Met) + 16 Phe-tRNA(Phe) + 15 Pro-tRNA(Pro) + 24 Ser-tRNA(Ser) + 22 Thr-tRNA(Thr) + Trp-tRNA(Trp) + 12 Tyr-tRNA(Tyr) + 34 Val-tRNA(Val) → 1718 H+ + 1718 phosphate + 859 ADP + 859 GDP + 42 tRNA(Ala) + 19 tRNA(Arg) + 25 tRNA(Asn) + 34 tRNA(Asp) + 8 tRNA(Cys) + 8 tRNA(Gln) + 22 tRNA(Glu) + 25 tRNA(Gly) + 11 tRNA(His) + 37 tRNA(Ile) + 31 tRNA(Leu) + 36 tRNA(Lys) + 7 tRNA(Met) + 16 tRNA(Phe) + 15 tRNA(Pro) + 24 tRNA(Ser) + 22 tRNA(Thr) + tRNA(Trp) + 12 tRNA(Tyr) + 34 tRNA(Val) + YDL182W_peptide in the cytoplasm. r_YDL182W_peptide_translation, no gene assigned.
- 4290 H2O + 2145 ATP + 2145 GTP + 80 Ala-tRNA(Ala) + 55 Arg-tRNA(Arg) + 38 Asn-tRNA(Asn) + 61 Asp-tRNA(Asp) + 12 Cys-tRNA(Cys) + 27 Gln-tRNA(Gln) + 81 Glu-tRNA(Glu) + 83 Gly-tRNA(Gly) + 20 His-tRNA(His) + 63 Ile-tRNA(Ile) + 87 Leu-tRNA(Leu) + 71 Lys-tRNA(Lys) + 24 Met-tRNA(Met) + 41 Phe-tRNA(Phe) + 45 Pro-tRNA(Pro) + 87 Ser-tRNA(Ser) + 64 Thr-tRNA(Thr) + 10 Trp-tRNA(Trp) + 43 Tyr-tRNA(Tyr) + 80 Val-tRNA(Val) → 4290 H+ + 4290 phosphate + 2145 ADP + 2145 GDP + 80 tRNA(Ala) + 55 tRNA(Arg) + 38 tRNA(Asn) + 61 tRNA(Asp) + 12 tRNA(Cys) + 27 tRNA(Gln) + 81 tRNA(Glu) + 83 tRNA(Gly) + 20 tRNA(His) + 63 tRNA(Ile) + 87 tRNA(Leu) + 71 tRNA(Lys) + 24 tRNA(Met) + 41 tRNA(Phe) + 45 tRNA(Pro) + 87 tRNA(Ser) + 64 tRNA(Thr) + 10 tRNA(Trp) + 43 tRNA(Tyr) + 80 tRNA(Val) + YDL185W_peptide in the cytoplasm. r_YDL185W_peptide_translation, no gene assigned.
- 1206 H2O + 603 ATP + 603 GTP + 23 Ala-tRNA(Ala) + 16 Arg-tRNA(Arg) + 16 Asn-tRNA(Asn) + 11 Asp-tRNA(Asp) + Cys-tRNA(Cys) + 9 Gln-tRNA(Gln) + 11 Glu-tRNA(Glu) + 28 Gly-tRNA(Gly) + 5 His-tRNA(His) + 19 Ile-tRNA(Ile) + 35 Leu-tRNA(Leu) + 25 Lys-tRNA(Lys) + 5 Met-tRNA(Met) + 22 Phe-tRNA(Phe) + 13 Pro-tRNA(Pro) + 23 Ser-tRNA(Ser) + 15 Thr-tRNA(Thr) + 3 Trp-tRNA(Trp) + 8 Tyr-tRNA(Tyr) + 13 Val-tRNA(Val) → 1206 H+ + 1206 phosphate + 603 ADP + 603 GDP + 23 tRNA(Ala) + 16 tRNA(Arg) + 16 tRNA(Asn) + 11 tRNA(Asp) + tRNA(Cys) + 9 tRNA(Gln) + 11 tRNA(Glu) + 28 tRNA(Gly) + 5 tRNA(His) + 19 tRNA(Ile) + 35 tRNA(Leu) + 25 tRNA(Lys) + 5 tRNA(Met) + 22 tRNA(Phe) + 13 tRNA(Pro) + 23 tRNA(Ser) + 15 tRNA(Thr) + 3 tRNA(Trp) + 8 tRNA(Tyr) + 13 tRNA(Val) + YDL198C_peptide in the cytoplasm. r_YDL198C_peptide_translation, no gene assigned.
- 1314 H2O + 657 ATP + 657 GTP + 16 Ala-tRNA(Ala) + 15 Arg-tRNA(Arg) + 7 Asn-tRNA(Asn) + 25 Asp-tRNA(Asp) + 8 Cys-tRNA(Cys) + 10 Gln-tRNA(Gln) + 25 Glu-tRNA(Glu) + 25 Gly-tRNA(Gly) + 8 His-tRNA(His) + 25 Ile-tRNA(Ile) + 39 Leu-tRNA(Leu) + 30 Lys-tRNA(Lys) + 13 Met-tRNA(Met) + 7 Phe-tRNA(Phe) + 13 Pro-tRNA(Pro) + 18 Ser-tRNA(Ser) + 16 Thr-tRNA(Thr) + Trp-tRNA(Trp) + 10 Tyr-tRNA(Tyr) + 17 Val-tRNA(Val) → 1314 H+ + 1314 phosphate + 657 ADP + 657 GDP + 16 tRNA(Ala) + 15 tRNA(Arg) + 7 tRNA(Asn) + 25 tRNA(Asp) + 8 tRNA(Cys) + 10 tRNA(Gln) + 25 tRNA(Glu) + 25 tRNA(Gly) + 8 tRNA(His) + 25 tRNA(Ile) + 39 tRNA(Leu) + 30 tRNA(Lys) + 13 tRNA(Met) + 7 tRNA(Phe) + 13 tRNA(Pro) + 18 tRNA(Ser) + 16 tRNA(Thr) + tRNA(Trp) + 10 tRNA(Tyr) + 17 tRNA(Val) + YDL205C_peptide in the cytoplasm. r_YDL205C_peptide_translation, no gene assigned.
- 2290 H2O + 1145 ATP + 1145 GTP + 58 Ala-tRNA(Ala) + 12 Arg-tRNA(Arg) + 19 Asn-tRNA(Asn) + 25 Asp-tRNA(Asp) + 14 Cys-tRNA(Cys) + 18 Gln-tRNA(Gln) + 16 Glu-tRNA(Glu) + 54 Gly-tRNA(Gly) + 5 His-tRNA(His) + 59 Ile-tRNA(Ile) + 53 Leu-tRNA(Leu) + 27 Lys-tRNA(Lys) + 15 Met-tRNA(Met) + 32 Phe-tRNA(Phe) + 18 Pro-tRNA(Pro) + 48 Ser-tRNA(Ser) + 26 Thr-tRNA(Thr) + 14 Trp-tRNA(Trp) + 24 Tyr-tRNA(Tyr) + 35 Val-tRNA(Val) → 2290 H+ + 2290 phosphate + 1145 ADP + 1145 GDP + 58 tRNA(Ala) + 12 tRNA(Arg) + 19 tRNA(Asn) + 25 tRNA(Asp) + 14 tRNA(Cys) + 18 tRNA(Gln) + 16 tRNA(Glu) + 54 tRNA(Gly) + 5 tRNA(His) + 59 tRNA(Ile) + 53 tRNA(Leu) + 27 tRNA(Lys) + 15 tRNA(Met) + 32 tRNA(Phe) + 18 tRNA(Pro) + 48 tRNA(Ser) + 26 tRNA(Thr) + 14 tRNA(Trp) + 24 tRNA(Tyr) + 35 tRNA(Val) + YDL210W_peptide in the cytoplasm. r_YDL210W_peptide_translation, no gene assigned.
- 4374 H2O + 2187 ATP + 2187 GTP + 47 Ala-tRNA(Ala) + 38 Arg-tRNA(Arg) + 83 Asn-tRNA(Asn) + 78 Asp-tRNA(Asp) + 10 Cys-tRNA(Cys) + 39 Gln-tRNA(Gln) + 66 Glu-tRNA(Glu) + 57 Gly-tRNA(Gly) + 23 His-tRNA(His) + 86 Ile-tRNA(Ile) + 117 Leu-tRNA(Leu) + 80 Lys-tRNA(Lys) + 15 Met-tRNA(Met) + 66 Phe-tRNA(Phe) + 39 Pro-tRNA(Pro) + 89 Ser-tRNA(Ser) + 49 Thr-tRNA(Thr) + 7 Trp-tRNA(Trp) + 43 Tyr-tRNA(Tyr) + 61 Val-tRNA(Val) → 4374 H+ + 4374 phosphate + 2187 ADP + 2187 GDP + 47 tRNA(Ala) + 38 tRNA(Arg) + 83 tRNA(Asn) + 78 tRNA(Asp) + 10 tRNA(Cys) + 39 tRNA(Gln) + 66 tRNA(Glu) + 57 tRNA(Gly) + 23 tRNA(His) + 86 tRNA(Ile) + 117 tRNA(Leu) + 80 tRNA(Lys) + 15 tRNA(Met) + 66 tRNA(Phe) + 39 tRNA(Pro) + 89 tRNA(Ser) + 49 tRNA(Thr) + 7 tRNA(Trp) + 43 tRNA(Tyr) + 61 tRNA(Val) + YDL215C_peptide in the cytoplasm. r_YDL215C_peptide_translation, no gene assigned.
- 606 H2O + 303 ATP + 303 GTP + 7 Ala-tRNA(Ala) + 3 Arg-tRNA(Arg) + 4 Asn-tRNA(Asn) + 10 Asp-tRNA(Asp) + Cys-tRNA(Cys) + 5 Gln-tRNA(Gln) + 12 Glu-tRNA(Glu) + 9 Gly-tRNA(Gly) + 3 His-tRNA(His) + 12 Ile-tRNA(Ile) + 17 Leu-tRNA(Leu) + 19 Lys-tRNA(Lys) + 7 Met-tRNA(Met) + 5 Phe-tRNA(Phe) + 2 Pro-tRNA(Pro) + 16 Ser-tRNA(Ser) + 5 Thr-tRNA(Thr) + Trp-tRNA(Trp) + 2 Tyr-tRNA(Tyr) + 11 Val-tRNA(Val) → 606 H+ + 606 phosphate + 303 ADP + 303 GDP + 7 tRNA(Ala) + 3 tRNA(Arg) + 4 tRNA(Asn) + 10 tRNA(Asp) + tRNA(Cys) + 5 tRNA(Gln) + 12 tRNA(Glu) + 9 tRNA(Gly) + 3 tRNA(His) + 12 tRNA(Ile) + 17 tRNA(Leu) + 19 tRNA(Lys) + 7 tRNA(Met) + 5 tRNA(Phe) + 2 tRNA(Pro) + 16 tRNA(Ser) + 5 tRNA(Thr) + tRNA(Trp) + 2 tRNA(Tyr) + 11 tRNA(Val) + YDL219W_peptide in the cytoplasm. r_YDL219W_peptide_translation, no gene assigned.
- 1254 H2O + 627 ATP + 627 GTP + 16 Ala-tRNA(Ala) + 10 Arg-tRNA(Arg) + 15 Asn-tRNA(Asn) + 21 Asp-tRNA(Asp) + 5 Cys-tRNA(Cys) + 12 Gln-tRNA(Gln) + 15 Glu-tRNA(Glu) + 28 Gly-tRNA(Gly) + 3 His-tRNA(His) + 17 Ile-tRNA(Ile) + 36 Leu-tRNA(Leu) + 24 Lys-tRNA(Lys) + 7 Met-tRNA(Met) + 18 Phe-tRNA(Phe) + 11 Pro-tRNA(Pro) + 23 Ser-tRNA(Ser) + 19 Thr-tRNA(Thr) + 2 Trp-tRNA(Trp) + 13 Tyr-tRNA(Tyr) + 18 Val-tRNA(Val) → 1254 H+ + 1254 phosphate + 627 ADP + 627 GDP + 16 tRNA(Ala) + 10 tRNA(Arg) + 15 tRNA(Asn) + 21 tRNA(Asp) + 5 tRNA(Cys) + 12 tRNA(Gln) + 15 tRNA(Glu) + 28 tRNA(Gly) + 3 tRNA(His) + 17 tRNA(Ile) + 36 tRNA(Leu) + 24 tRNA(Lys) + 7 tRNA(Met) + 18 tRNA(Phe) + 11 tRNA(Pro) + 23 tRNA(Ser) + 19 tRNA(Thr) + 2 tRNA(Trp) + 13 tRNA(Tyr) + 18 tRNA(Val) + YDL236W_peptide in the cytoplasm. r_YDL236W_peptide_translation, no gene assigned.
- 1962 H2O + 981 ATP + 981 GTP + 21 Ala-tRNA(Ala) + 20 Arg-tRNA(Arg) + 24 Asn-tRNA(Asn) + 35 Asp-tRNA(Asp) + 11 Cys-tRNA(Cys) + 24 Gln-tRNA(Gln) + 29 Glu-tRNA(Glu) + 29 Gly-tRNA(Gly) + 14 His-tRNA(His) + 25 Ile-tRNA(Ile) + 45 Leu-tRNA(Leu) + 32 Lys-tRNA(Lys) + 10 Met-tRNA(Met) + 22 Phe-tRNA(Phe) + 17 Pro-tRNA(Pro) + 33 Ser-tRNA(Ser) + 38 Thr-tRNA(Thr) + 6 Trp-tRNA(Trp) + 14 Tyr-tRNA(Tyr) + 41 Val-tRNA(Val) → 1962 H+ + 1962 phosphate + 981 ADP + 981 GDP + 21 tRNA(Ala) + 20 tRNA(Arg) + 24 tRNA(Asn) + 35 tRNA(Asp) + 11 tRNA(Cys) + 24 tRNA(Gln) + 29 tRNA(Glu) + 29 tRNA(Gly) + 14 tRNA(His) + 25 tRNA(Ile) + 45 tRNA(Leu) + 32 tRNA(Lys) + 10 tRNA(Met) + 22 tRNA(Phe) + 17 tRNA(Pro) + 33 tRNA(Ser) + 38 tRNA(Thr) + 6 tRNA(Trp) + 14 tRNA(Tyr) + 41 tRNA(Val) + YDL238C_peptide in the cytoplasm. r_YDL238C_peptide_translation, no gene assigned.
- 1322 H2O + 661 ATP + 661 GTP + 26 Ala-tRNA(Ala) + 12 Arg-tRNA(Arg) + 13 Asn-tRNA(Asn) + 18 Asp-tRNA(Asp) + 2 Cys-tRNA(Cys) + 12 Gln-tRNA(Gln) + 24 Glu-tRNA(Glu) + 25 Gly-tRNA(Gly) + 9 His-tRNA(His) + 23 Ile-tRNA(Ile) + 22 Leu-tRNA(Leu) + 27 Lys-tRNA(Lys) + 11 Met-tRNA(Met) + 12 Phe-tRNA(Phe) + 9 Pro-tRNA(Pro) + 26 Ser-tRNA(Ser) + 16 Thr-tRNA(Thr) + 8 Trp-tRNA(Trp) + 13 Tyr-tRNA(Tyr) + 22 Val-tRNA(Val) → 1322 H+ + 1322 phosphate + 661 ADP + 661 GDP + 26 tRNA(Ala) + 12 tRNA(Arg) + 13 tRNA(Asn) + 18 tRNA(Asp) + 2 tRNA(Cys) + 12 tRNA(Gln) + 24 tRNA(Glu) + 25 tRNA(Gly) + 9 tRNA(His) + 23 tRNA(Ile) + 22 tRNA(Leu) + 27 tRNA(Lys) + 11 tRNA(Met) + 12 tRNA(Phe) + 9 tRNA(Pro) + 26 tRNA(Ser) + 16 tRNA(Thr) + 8 tRNA(Trp) + 13 tRNA(Tyr) + 22 tRNA(Val) + YDL243C_peptide in the cytoplasm. r_YDL243C_peptide_translation, no gene assigned.
- 2274 H2O + 1137 ATP + 1137 GTP + 39 Ala-tRNA(Ala) + 17 Arg-tRNA(Arg) + 19 Asn-tRNA(Asn) + 14 Asp-tRNA(Asp) + 14 Cys-tRNA(Cys) + 14 Gln-tRNA(Gln) + 28 Glu-tRNA(Glu) + 52 Gly-tRNA(Gly) + 6 His-tRNA(His) + 43 Ile-tRNA(Ile) + 52 Leu-tRNA(Leu) + 30 Lys-tRNA(Lys) + 17 Met-tRNA(Met) + 42 Phe-tRNA(Phe) + 24 Pro-tRNA(Pro) + 46 Ser-tRNA(Ser) + 26 Thr-tRNA(Thr) + 13 Trp-tRNA(Trp) + 26 Tyr-tRNA(Tyr) + 46 Val-tRNA(Val) → 2274 H+ + 2274 phosphate + 1137 ADP + 1137 GDP + 39 tRNA(Ala) + 17 tRNA(Arg) + 19 tRNA(Asn) + 14 tRNA(Asp) + 14 tRNA(Cys) + 14 tRNA(Gln) + 28 tRNA(Glu) + 52 tRNA(Gly) + 6 tRNA(His) + 43 tRNA(Ile) + 52 tRNA(Leu) + 30 tRNA(Lys) + 17 tRNA(Met) + 42 tRNA(Phe) + 24 tRNA(Pro) + 46 tRNA(Ser) + 26 tRNA(Thr) + 13 tRNA(Trp) + 26 tRNA(Tyr) + 46 tRNA(Val) + YDL245C_peptide in the cytoplasm. r_YDL245C_peptide_translation, no gene assigned.
- 1434 H2O + 717 ATP + 717 GTP + 32 Ala-tRNA(Ala) + 10 Arg-tRNA(Arg) + 13 Asn-tRNA(Asn) + 22 Asp-tRNA(Asp) + 6 Cys-tRNA(Cys) + 8 Gln-tRNA(Gln) + 18 Glu-tRNA(Glu) + 39 Gly-tRNA(Gly) + 8 His-tRNA(His) + 19 Ile-tRNA(Ile) + 20 Leu-tRNA(Leu) + 27 Lys-tRNA(Lys) + 7 Met-tRNA(Met) + 17 Phe-tRNA(Phe) + 17 Pro-tRNA(Pro) + 19 Ser-tRNA(Ser) + 19 Thr-tRNA(Thr) + 14 Tyr-tRNA(Tyr) + 43 Val-tRNA(Val) → 1434 H+ + 1434 phosphate + 717 ADP + 717 GDP + 32 tRNA(Ala) + 10 tRNA(Arg) + 13 tRNA(Asn) + 22 tRNA(Asp) + 6 tRNA(Cys) + 8 tRNA(Gln) + 18 tRNA(Glu) + 39 tRNA(Gly) + 8 tRNA(His) + 19 tRNA(Ile) + 20 tRNA(Leu) + 27 tRNA(Lys) + 7 tRNA(Met) + 17 tRNA(Phe) + 17 tRNA(Pro) + 19 tRNA(Ser) + 19 tRNA(Thr) + 14 tRNA(Tyr) + 43 tRNA(Val) + YDL246C_peptide in the cytoplasm. r_YDL246C_peptide_translation, no gene assigned.
- 2442 H2O + 1221 ATP + 1221 GTP + 44 Ala-tRNA(Ala) + 24 Arg-tRNA(Arg) + 20 Asn-tRNA(Asn) + 22 Asp-tRNA(Asp) + 18 Cys-tRNA(Cys) + 15 Gln-tRNA(Gln) + 30 Glu-tRNA(Glu) + 43 Gly-tRNA(Gly) + 5 His-tRNA(His) + 42 Ile-tRNA(Ile) + 66 Leu-tRNA(Leu) + 40 Lys-tRNA(Lys) + 13 Met-tRNA(Met) + 38 Phe-tRNA(Phe) + 23 Pro-tRNA(Pro) + 52 Ser-tRNA(Ser) + 42 Thr-tRNA(Thr) + 16 Trp-tRNA(Trp) + 24 Tyr-tRNA(Tyr) + 33 Val-tRNA(Val) → 2442 H+ + 2442 phosphate + 1221 ADP + 1221 GDP + 44 tRNA(Ala) + 24 tRNA(Arg) + 20 tRNA(Asn) + 22 tRNA(Asp) + 18 tRNA(Cys) + 15 tRNA(Gln) + 30 tRNA(Glu) + 43 tRNA(Gly) + 5 tRNA(His) + 42 tRNA(Ile) + 66 tRNA(Leu) + 40 tRNA(Lys) + 13 tRNA(Met) + 38 tRNA(Phe) + 23 tRNA(Pro) + 52 tRNA(Ser) + 42 tRNA(Thr) + 16 tRNA(Trp) + 24 tRNA(Tyr) + 33 tRNA(Val) + YDL247W_peptide in the cytoplasm. r_YDL247W_peptide_translation, no gene assigned.
- 3010 H2O + 1505 ATP + 1505 GTP + 51 Ala-tRNA(Ala) + 44 Arg-tRNA(Arg) + 37 Asn-tRNA(Asn) + 43 Asp-tRNA(Asp) + 6 Cys-tRNA(Cys) + 26 Gln-tRNA(Gln) + 50 Glu-tRNA(Glu) + 51 Gly-tRNA(Gly) + 16 His-tRNA(His) + 37 Ile-tRNA(Ile) + 65 Leu-tRNA(Leu) + 50 Lys-tRNA(Lys) + 18 Met-tRNA(Met) + 36 Phe-tRNA(Phe) + 39 Pro-tRNA(Pro) + 46 Ser-tRNA(Ser) + 48 Thr-tRNA(Thr) + 12 Trp-tRNA(Trp) + 42 Tyr-tRNA(Tyr) + 35 Val-tRNA(Val) → 3010 H+ + 3010 phosphate + 1505 ADP + 1505 GDP + 51 tRNA(Ala) + 44 tRNA(Arg) + 37 tRNA(Asn) + 43 tRNA(Asp) + 6 tRNA(Cys) + 26 tRNA(Gln) + 50 tRNA(Glu) + 51 tRNA(Gly) + 16 tRNA(His) + 37 tRNA(Ile) + 65 tRNA(Leu) + 50 tRNA(Lys) + 18 tRNA(Met) + 36 tRNA(Phe) + 39 tRNA(Pro) + 46 tRNA(Ser) + 48 tRNA(Thr) + 12 tRNA(Trp) + 42 tRNA(Tyr) + 35 tRNA(Val) + YDR001C_peptide in the cytoplasm. r_YDR001C_peptide_translation, no gene assigned.
- 902 H2O + 451 ATP + 451 GTP + 14 Ala-tRNA(Ala) + 7 Arg-tRNA(Arg) + 13 Asn-tRNA(Asn) + 15 Asp-tRNA(Asp) + 4 Cys-tRNA(Cys) + 7 Gln-tRNA(Gln) + 12 Glu-tRNA(Glu) + 21 Gly-tRNA(Gly) + 3 His-tRNA(His) + 14 Ile-tRNA(Ile) + 23 Leu-tRNA(Leu) + 15 Lys-tRNA(Lys) + 3 Met-tRNA(Met) + 8 Phe-tRNA(Phe) + 11 Pro-tRNA(Pro) + 20 Ser-tRNA(Ser) + 7 Thr-tRNA(Thr) + 3 Trp-tRNA(Trp) + 4 Tyr-tRNA(Tyr) + 21 Val-tRNA(Val) → 902 H+ + 902 phosphate + 451 ADP + 451 GDP + 14 tRNA(Ala) + 7 tRNA(Arg) + 13 tRNA(Asn) + 15 tRNA(Asp) + 4 tRNA(Cys) + 7 tRNA(Gln) + 12 tRNA(Glu) + 21 tRNA(Gly) + 3 tRNA(His) + 14 tRNA(Ile) + 23 tRNA(Leu) + 15 tRNA(Lys) + 3 tRNA(Met) + 8 tRNA(Phe) + 11 tRNA(Pro) + 20 tRNA(Ser) + 7 tRNA(Thr) + 3 tRNA(Trp) + 4 tRNA(Tyr) + 21 tRNA(Val) + YDR007W_peptide in the cytoplasm. r_YDR007W_peptide_translation, no gene assigned.
- 2086 H2O + 1043 ATP + 1043 GTP + 45 Ala-tRNA(Ala) + 25 Arg-tRNA(Arg) + 30 Asn-tRNA(Asn) + 29 Asp-tRNA(Asp) + 12 Cys-tRNA(Cys) + 16 Gln-tRNA(Gln) + 30 Glu-tRNA(Glu) + 28 Gly-tRNA(Gly) + 13 His-tRNA(His) + 26 Ile-tRNA(Ile) + 45 Leu-tRNA(Leu) + 31 Lys-tRNA(Lys) + 11 Met-tRNA(Met) + 30 Phe-tRNA(Phe) + 23 Pro-tRNA(Pro) + 38 Ser-tRNA(Ser) + 32 Thr-tRNA(Thr) + 3 Trp-tRNA(Trp) + 20 Tyr-tRNA(Tyr) + 34 Val-tRNA(Val) → 2086 H+ + 2086 phosphate + 1043 ADP + 1043 GDP + 45 tRNA(Ala) + 25 tRNA(Arg) + 30 tRNA(Asn) + 29 tRNA(Asp) + 12 tRNA(Cys) + 16 tRNA(Gln) + 30 tRNA(Glu) + 28 tRNA(Gly) + 13 tRNA(His) + 26 tRNA(Ile) + 45 tRNA(Leu) + 31 tRNA(Lys) + 11 tRNA(Met) + 30 tRNA(Phe) + 23 tRNA(Pro) + 38 tRNA(Ser) + 32 tRNA(Thr) + 3 tRNA(Trp) + 20 tRNA(Tyr) + 34 tRNA(Val) + YDR009W_peptide in the cytoplasm. r_YDR009W_peptide_translation, no gene assigned.
- 4206 H2O + 2103 ATP + 2103 GTP + 45 Ala-tRNA(Ala) + 54 Arg-tRNA(Arg) + 84 Asn-tRNA(Asn) + 76 Asp-tRNA(Asp) + 16 Cys-tRNA(Cys) + 41 Gln-tRNA(Gln) + 75 Glu-tRNA(Glu) + 45 Gly-tRNA(Gly) + 38 His-tRNA(His) + 54 Ile-tRNA(Ile) + 85 Leu-tRNA(Leu) + 84 Lys-tRNA(Lys) + 21 Met-tRNA(Met) + 37 Phe-tRNA(Phe) + 44 Pro-tRNA(Pro) + 112 Ser-tRNA(Ser) + 58 Thr-tRNA(Thr) + 8 Trp-tRNA(Trp) + 30 Tyr-tRNA(Tyr) + 44 Val-tRNA(Val) → 4206 H+ + 4206 phosphate + 2103 ADP + 2103 GDP + 45 tRNA(Ala) + 54 tRNA(Arg) + 84 tRNA(Asn) + 76 tRNA(Asp) + 16 tRNA(Cys) + 41 tRNA(Gln) + 75 tRNA(Glu) + 45 tRNA(Gly) + 38 tRNA(His) + 54 tRNA(Ile) + 85 tRNA(Leu) + 84 tRNA(Lys) + 21 tRNA(Met) + 37 tRNA(Phe) + 44 tRNA(Pro) + 112 tRNA(Ser) + 58 tRNA(Thr) + 8 tRNA(Trp) + 30 tRNA(Tyr) + 44 tRNA(Val) + YDR017C_peptide in the cytoplasm. r_YDR017C_peptide_translation, no gene assigned.
- 1606 H2O + 803 ATP + 803 GTP + 27 Ala-tRNA(Ala) + 14 Arg-tRNA(Arg) + 20 Asn-tRNA(Asn) + 20 Asp-tRNA(Asp) + 3 Cys-tRNA(Cys) + 16 Gln-tRNA(Gln) + 22 Glu-tRNA(Glu) + 33 Gly-tRNA(Gly) + 11 His-tRNA(His) + 20 Ile-tRNA(Ile) + 43 Leu-tRNA(Leu) + 34 Lys-tRNA(Lys) + 9 Met-tRNA(Met) + 17 Phe-tRNA(Phe) + 18 Pro-tRNA(Pro) + 24 Ser-tRNA(Ser) + 23 Thr-tRNA(Thr) + 4 Trp-tRNA(Trp) + 15 Tyr-tRNA(Tyr) + 28 Val-tRNA(Val) → 1606 H+ + 1606 phosphate + 803 ADP + 803 GDP + 27 tRNA(Ala) + 14 tRNA(Arg) + 20 tRNA(Asn) + 20 tRNA(Asp) + 3 tRNA(Cys) + 16 tRNA(Gln) + 22 tRNA(Glu) + 33 tRNA(Gly) + 11 tRNA(His) + 20 tRNA(Ile) + 43 tRNA(Leu) + 34 tRNA(Lys) + 9 tRNA(Met) + 17 tRNA(Phe) + 18 tRNA(Pro) + 24 tRNA(Ser) + 23 tRNA(Thr) + 4 tRNA(Trp) + 15 tRNA(Tyr) + 28 tRNA(Val) + YDR019C_peptide in the cytoplasm. r_YDR019C_peptide_translation, no gene assigned.
- 934 H2O + 467 ATP + 467 GTP + 12 Ala-tRNA(Ala) + 11 Arg-tRNA(Arg) + 21 Asn-tRNA(Asn) + 22 Asp-tRNA(Asp) + 2 Cys-tRNA(Cys) + 9 Gln-tRNA(Gln) + 16 Glu-tRNA(Glu) + 11 Gly-tRNA(Gly) + 4 His-tRNA(His) + 26 Ile-tRNA(Ile) + 21 Leu-tRNA(Leu) + 15 Lys-tRNA(Lys) + 7 Met-tRNA(Met) + 5 Phe-tRNA(Phe) + 5 Pro-tRNA(Pro) + 12 Ser-tRNA(Ser) + 10 Thr-tRNA(Thr) + Trp-tRNA(Trp) + 11 Tyr-tRNA(Tyr) + 12 Val-tRNA(Val) → 934 H+ + 934 phosphate + 467 ADP + 467 GDP + 12 tRNA(Ala) + 11 tRNA(Arg) + 21 tRNA(Asn) + 22 tRNA(Asp) + 2 tRNA(Cys) + 9 tRNA(Gln) + 16 tRNA(Glu) + 11 tRNA(Gly) + 4 tRNA(His) + 26 tRNA(Ile) + 21 tRNA(Leu) + 15 tRNA(Lys) + 7 tRNA(Met) + 5 tRNA(Phe) + 5 tRNA(Pro) + 12 tRNA(Ser) + 10 tRNA(Thr) + tRNA(Trp) + 11 tRNA(Tyr) + 12 tRNA(Val) + YDR020C_peptide in the cytoplasm. r_YDR020C_peptide_translation, no gene assigned.
- 1854 H2O + 927 ATP + 927 GTP + 24 Ala-tRNA(Ala) + 17 Arg-tRNA(Arg) + 23 Asn-tRNA(Asn) + 24 Asp-tRNA(Asp) + 8 Cys-tRNA(Cys) + 21 Gln-tRNA(Gln) + 51 Glu-tRNA(Glu) + 26 Gly-tRNA(Gly) + 9 His-tRNA(His) + 26 Ile-tRNA(Ile) + 41 Leu-tRNA(Leu) + 50 Lys-tRNA(Lys) + 7 Met-tRNA(Met) + 20 Phe-tRNA(Phe) + 19 Pro-tRNA(Pro) + 29 Ser-tRNA(Ser) + 13 Thr-tRNA(Thr) + 6 Trp-tRNA(Trp) + 21 Tyr-tRNA(Tyr) + 28 Val-tRNA(Val) → 1854 H+ + 1854 phosphate + 927 ADP + 927 GDP + 24 tRNA(Ala) + 17 tRNA(Arg) + 23 tRNA(Asn) + 24 tRNA(Asp) + 8 tRNA(Cys) + 21 tRNA(Gln) + 51 tRNA(Glu) + 26 tRNA(Gly) + 9 tRNA(His) + 26 tRNA(Ile) + 41 tRNA(Leu) + 50 tRNA(Lys) + 7 tRNA(Met) + 20 tRNA(Phe) + 19 tRNA(Pro) + 29 tRNA(Ser) + 13 tRNA(Thr) + 6 tRNA(Trp) + 21 tRNA(Tyr) + 28 tRNA(Val) + YDR023W_peptide in the cytoplasm. r_YDR023W_peptide_translation, no gene assigned.
- 1486 H2O + 743 ATP + 743 GTP + 23 Ala-tRNA(Ala) + 20 Arg-tRNA(Arg) + 19 Asn-tRNA(Asn) + 28 Asp-tRNA(Asp) + 8 Cys-tRNA(Cys) + 12 Gln-tRNA(Gln) + 25 Glu-tRNA(Glu) + 33 Gly-tRNA(Gly) + 7 His-tRNA(His) + 29 Ile-tRNA(Ile) + 35 Leu-tRNA(Leu) + 33 Lys-tRNA(Lys) + 9 Met-tRNA(Met) + 12 Phe-tRNA(Phe) + 14 Pro-tRNA(Pro) + 22 Ser-tRNA(Ser) + 17 Thr-tRNA(Thr) + 3 Trp-tRNA(Trp) + 7 Tyr-tRNA(Tyr) + 15 Val-tRNA(Val) → 1486 H+ + 1486 phosphate + 743 ADP + 743 GDP + 23 tRNA(Ala) + 20 tRNA(Arg) + 19 tRNA(Asn) + 28 tRNA(Asp) + 8 tRNA(Cys) + 12 tRNA(Gln) + 25 tRNA(Glu) + 33 tRNA(Gly) + 7 tRNA(His) + 29 tRNA(Ile) + 35 tRNA(Leu) + 33 tRNA(Lys) + 9 tRNA(Met) + 12 tRNA(Phe) + 14 tRNA(Pro) + 22 tRNA(Ser) + 17 tRNA(Thr) + 3 tRNA(Trp) + 7 tRNA(Tyr) + 15 tRNA(Val) + YDR035W_peptide in the cytoplasm. r_YDR035W_peptide_translation, no gene assigned.
- 2006 H2O + 1003 ATP + 1003 GTP + 34 Ala-tRNA(Ala) + 21 Arg-tRNA(Arg) + 33 Asn-tRNA(Asn) + 21 Asp-tRNA(Asp) + 8 Cys-tRNA(Cys) + 20 Gln-tRNA(Gln) + 31 Glu-tRNA(Glu) + 22 Gly-tRNA(Gly) + 6 His-tRNA(His) + 27 Ile-tRNA(Ile) + 46 Leu-tRNA(Leu) + 36 Lys-tRNA(Lys) + 16 Met-tRNA(Met) + 26 Phe-tRNA(Phe) + 24 Pro-tRNA(Pro) + 40 Ser-tRNA(Ser) + 41 Thr-tRNA(Thr) + 4 Trp-tRNA(Trp) + 17 Tyr-tRNA(Tyr) + 28 Val-tRNA(Val) → 2006 H+ + 2006 phosphate + 1003 ADP + 1003 GDP + 34 tRNA(Ala) + 21 tRNA(Arg) + 33 tRNA(Asn) + 21 tRNA(Asp) + 8 tRNA(Cys) + 20 tRNA(Gln) + 31 tRNA(Glu) + 22 tRNA(Gly) + 6 tRNA(His) + 27 tRNA(Ile) + 46 tRNA(Leu) + 36 tRNA(Lys) + 16 tRNA(Met) + 26 tRNA(Phe) + 24 tRNA(Pro) + 40 tRNA(Ser) + 41 tRNA(Thr) + 4 tRNA(Trp) + 17 tRNA(Tyr) + 28 tRNA(Val) + YDR036C_peptide in the cytoplasm. r_YDR036C_peptide_translation, no gene assigned.
- 2370 H2O + 1185 ATP + 1185 GTP + 37 Ala-tRNA(Ala) + 35 Arg-tRNA(Arg) + 21 Asn-tRNA(Asn) + 41 Asp-tRNA(Asp) + 9 Cys-tRNA(Cys) + 26 Gln-tRNA(Gln) + 55 Glu-tRNA(Glu) + 33 Gly-tRNA(Gly) + 16 His-tRNA(His) + 28 Ile-tRNA(Ile) + 52 Leu-tRNA(Leu) + 48 Lys-tRNA(Lys) + 21 Met-tRNA(Met) + 30 Phe-tRNA(Phe) + 33 Pro-tRNA(Pro) + 23 Ser-tRNA(Ser) + 29 Thr-tRNA(Thr) + 2 Trp-tRNA(Trp) + 20 Tyr-tRNA(Tyr) + 33 Val-tRNA(Val) → 2370 H+ + 2370 phosphate + 1185 ADP + 1185 GDP + 37 tRNA(Ala) + 35 tRNA(Arg) + 21 tRNA(Asn) + 41 tRNA(Asp) + 9 tRNA(Cys) + 26 tRNA(Gln) + 55 tRNA(Glu) + 33 tRNA(Gly) + 16 tRNA(His) + 28 tRNA(Ile) + 52 tRNA(Leu) + 48 tRNA(Lys) + 21 tRNA(Met) + 30 tRNA(Phe) + 33 tRNA(Pro) + 23 tRNA(Ser) + 29 tRNA(Thr) + 2 tRNA(Trp) + 20 tRNA(Tyr) + 33 tRNA(Val) + YDR037W_peptide in the cytoplasm. r_YDR037W_peptide_translation, no gene assigned.
- 4370 H2O + 2185 ATP + 2185 GTP + 80 Ala-tRNA(Ala) + 41 Arg-tRNA(Arg) + 60 Asn-tRNA(Asn) + 70 Asp-tRNA(Asp) + 16 Cys-tRNA(Cys) + 28 Gln-tRNA(Gln) + 61 Glu-tRNA(Glu) + 72 Gly-tRNA(Gly) + 20 His-tRNA(His) + 81 Ile-tRNA(Ile) + 90 Leu-tRNA(Leu) + 63 Lys-tRNA(Lys) + 30 Met-tRNA(Met) + 52 Phe-tRNA(Phe) + 37 Pro-tRNA(Pro) + 94 Ser-tRNA(Ser) + 69 Thr-tRNA(Thr) + 16 Trp-tRNA(Trp) + 25 Tyr-tRNA(Tyr) + 87 Val-tRNA(Val) → 4370 H+ + 4370 phosphate + 2185 ADP + 2185 GDP + 80 tRNA(Ala) + 41 tRNA(Arg) + 60 tRNA(Asn) + 70 tRNA(Asp) + 16 tRNA(Cys) + 28 tRNA(Gln) + 61 tRNA(Glu) + 72 tRNA(Gly) + 20 tRNA(His) + 81 tRNA(Ile) + 90 tRNA(Leu) + 63 tRNA(Lys) + 30 tRNA(Met) + 52 tRNA(Phe) + 37 tRNA(Pro) + 94 tRNA(Ser) + 69 tRNA(Thr) + 16 tRNA(Trp) + 25 tRNA(Tyr) + 87 tRNA(Val) + YDR038C_peptide in the cytoplasm. r_YDR038C_peptide_translation, no gene assigned.
- 4370 H2O + 2185 ATP + 2185 GTP + 80 Ala-tRNA(Ala) + 41 Arg-tRNA(Arg) + 61 Asn-tRNA(Asn) + 70 Asp-tRNA(Asp) + 16 Cys-tRNA(Cys) + 28 Gln-tRNA(Gln) + 61 Glu-tRNA(Glu) + 73 Gly-tRNA(Gly) + 20 His-tRNA(His) + 82 Ile-tRNA(Ile) + 89 Leu-tRNA(Leu) + 63 Lys-tRNA(Lys) + 30 Met-tRNA(Met) + 52 Phe-tRNA(Phe) + 38 Pro-tRNA(Pro) + 90 Ser-tRNA(Ser) + 70 Thr-tRNA(Thr) + 16 Trp-tRNA(Trp) + 25 Tyr-tRNA(Tyr) + 87 Val-tRNA(Val) → 4370 H+ + 4370 phosphate + 2185 ADP + 2185 GDP + 80 tRNA(Ala) + 41 tRNA(Arg) + 61 tRNA(Asn) + 70 tRNA(Asp) + 16 tRNA(Cys) + 28 tRNA(Gln) + 61 tRNA(Glu) + 73 tRNA(Gly) + 20 tRNA(His) + 82 tRNA(Ile) + 89 tRNA(Leu) + 63 tRNA(Lys) + 30 tRNA(Met) + 52 tRNA(Phe) + 38 tRNA(Pro) + 90 tRNA(Ser) + 70 tRNA(Thr) + 16 tRNA(Trp) + 25 tRNA(Tyr) + 87 tRNA(Val) + YDR039C_peptide in the cytoplasm. r_YDR039C_peptide_translation, no gene assigned.
- 4370 H2O + 2185 ATP + 2185 GTP + 79 Ala-tRNA(Ala) + 39 Arg-tRNA(Arg) + 61 Asn-tRNA(Asn) + 70 Asp-tRNA(Asp) + 16 Cys-tRNA(Cys) + 28 Gln-tRNA(Gln) + 60 Glu-tRNA(Glu) + 74 Gly-tRNA(Gly) + 22 His-tRNA(His) + 83 Ile-tRNA(Ile) + 89 Leu-tRNA(Leu) + 63 Lys-tRNA(Lys) + 31 Met-tRNA(Met) + 53 Phe-tRNA(Phe) + 38 Pro-tRNA(Pro) + 88 Ser-tRNA(Ser) + 72 Thr-tRNA(Thr) + 16 Trp-tRNA(Trp) + 25 Tyr-tRNA(Tyr) + 85 Val-tRNA(Val) → 4370 H+ + 4370 phosphate + 2185 ADP + 2185 GDP + 79 tRNA(Ala) + 39 tRNA(Arg) + 61 tRNA(Asn) + 70 tRNA(Asp) + 16 tRNA(Cys) + 28 tRNA(Gln) + 60 tRNA(Glu) + 74 tRNA(Gly) + 22 tRNA(His) + 83 tRNA(Ile) + 89 tRNA(Leu) + 63 tRNA(Lys) + 31 tRNA(Met) + 53 tRNA(Phe) + 38 tRNA(Pro) + 88 tRNA(Ser) + 72 tRNA(Thr) + 16 tRNA(Trp) + 25 tRNA(Tyr) + 85 tRNA(Val) + YDR040C_peptide in the cytoplasm. r_YDR040C_peptide_translation, no gene assigned.
- 1318 H2O + 659 ATP + 659 GTP + 18 Ala-tRNA(Ala) + 21 Arg-tRNA(Arg) + 9 Asn-tRNA(Asn) + 23 Asp-tRNA(Asp) + 3 Cys-tRNA(Cys) + 16 Gln-tRNA(Gln) + 21 Glu-tRNA(Glu) + 26 Gly-tRNA(Gly) + 12 His-tRNA(His) + 14 Ile-tRNA(Ile) + 25 Leu-tRNA(Leu) + 19 Lys-tRNA(Lys) + 9 Met-tRNA(Met) + 15 Phe-tRNA(Phe) + 22 Pro-tRNA(Pro) + 13 Ser-tRNA(Ser) + 24 Thr-tRNA(Thr) + 8 Trp-tRNA(Trp) + 14 Tyr-tRNA(Tyr) + 17 Val-tRNA(Val) → 1318 H+ + 1318 phosphate + 659 ADP + 659 GDP + 18 tRNA(Ala) + 21 tRNA(Arg) + 9 tRNA(Asn) + 23 tRNA(Asp) + 3 tRNA(Cys) + 16 tRNA(Gln) + 21 tRNA(Glu) + 26 tRNA(Gly) + 12 tRNA(His) + 14 tRNA(Ile) + 25 tRNA(Leu) + 19 tRNA(Lys) + 9 tRNA(Met) + 15 tRNA(Phe) + 22 tRNA(Pro) + 13 tRNA(Ser) + 24 tRNA(Thr) + 8 tRNA(Trp) + 14 tRNA(Tyr) + 17 tRNA(Val) + YDR044W_peptide in the cytoplasm. r_YDR044W_peptide_translation, no gene assigned.
- 2422 H2O + 1211 ATP + 1211 GTP + 45 Ala-tRNA(Ala) + 25 Arg-tRNA(Arg) + 29 Asn-tRNA(Asn) + 20 Asp-tRNA(Asp) + 9 Cys-tRNA(Cys) + 13 Gln-tRNA(Gln) + 29 Glu-tRNA(Glu) + 48 Gly-tRNA(Gly) + 11 His-tRNA(His) + 44 Ile-tRNA(Ile) + 52 Leu-tRNA(Leu) + 28 Lys-tRNA(Lys) + 22 Met-tRNA(Met) + 43 Phe-tRNA(Phe) + 20 Pro-tRNA(Pro) + 53 Ser-tRNA(Ser) + 27 Thr-tRNA(Thr) + 10 Trp-tRNA(Trp) + 27 Tyr-tRNA(Tyr) + 50 Val-tRNA(Val) → 2422 H+ + 2422 phosphate + 1211 ADP + 1211 GDP + 45 tRNA(Ala) + 25 tRNA(Arg) + 29 tRNA(Asn) + 20 tRNA(Asp) + 9 tRNA(Cys) + 13 tRNA(Gln) + 29 tRNA(Glu) + 48 tRNA(Gly) + 11 tRNA(His) + 44 tRNA(Ile) + 52 tRNA(Leu) + 28 tRNA(Lys) + 22 tRNA(Met) + 43 tRNA(Phe) + 20 tRNA(Pro) + 53 tRNA(Ser) + 27 tRNA(Thr) + 10 tRNA(Trp) + 27 tRNA(Tyr) + 50 tRNA(Val) + YDR046C_peptide in the cytoplasm. r_YDR046C_peptide_translation, no gene assigned.